Drug metabolism in an organism or community that the file does not name (part 4 of 4)
Subsystem of blankName (saezlab/metabo-usecases), a genome-scale metabolic model of an organism or community that the file does not name. It holds 572 reactions and 61 genes.

- ATP [cytosol] + H2O [cytosol] + 3''-hydroxy-lovastatin acid form [cytosol] => ADP [cytosol] + H+ [cytosol] + Pi [cytosol] + 3''-hydroxy-lovastatin acid form [extracellular]. release of 3-hydroxy-lovastatin acid form into bile, no gene assigned. PMID 1929403.
- H+ + NADPH + O2 + acetaminophen/paracetamol => H2O + NADP+ + 3-hydroxy-acetaminophen in the endoplasmic reticulum. oxidation of acetaminophen to 3-OH-acetaminophen in hepatocytes (EC 1.14.13.-), encoded by Cyp2a4 or Cyp2a5 or Cyp2e1. PMID 27147854, 11095574.
- ATP [cytosol] + H2O [cytosol] + 4-beta-OH-gliclazide [cytosol] => ADP [cytosol] + H+ [cytosol] + Pi [cytosol] + 4-beta-OH-gliclazide [extracellular]. excretion of 4-beta-OH-gliclazide into bile, no gene assigned. PMID 1794262.
- 4-beta-OH-gliclazide [cytosol] <=> 4-beta-OH-gliclazide [extracellular]. excretion of 4-beta-OH-gliclazide into hepatic vein, no gene assigned. PMID 8825191.
- H+ + NADPH + O2 + Gliclazide => H2O + NADP+ + 4-beta-OH-gliclazide in the endoplasmic reticulum. oxidation of gliclazide to 4-beta-OH-gliclazide in hepatocytes, no gene assigned. PMID 18204476, 1794262, 17517049, 8825191, 3984386.
- 4-beta-OH-gliclazide [endoplasmic reticulum] <=> 4-beta-OH-gliclazide [cytosol]. 4BHGLZitr, no gene assigned.
- 4-OH-midazolam-glucuronide [cytosol] <=> 4-OH-midazolam-glucuronide [extracellular]. efflux of 4-OH-midazolam-glucuronide into hepatic vein, no gene assigned. PMID 18256203, 7199324.
- UDP-glucuronate + 4-OH-midazolam => H+ + UDP + 4-OH-midazolam-glucuronide in the endoplasmic reticulum. glucuronidation of 4-OH-midazolam in enterocytes, encoded by Ugt1a5 or Ugt2b1. PMID 8689807, 3196361, 8185679, 18256203, 17998299.
- 4-OH-midazolam-glucuronide [endoplasmic reticulum] <=> 4-OH-midazolam-glucuronide [cytosol]. 4HMDGLUCitr, no gene assigned.
- H+ + NADPH + O2 + Midazolam => H2O + NADP+ + 4-OH-midazolam in the endoplasmic reticulum. oxidation of midazolam to 4-OH-midazolam in hepatocytes (EC 1.14.13.-, 1.14.14.1), encoded by Cyp3a13 or Cyp3a16 or Cyp3a41a or Cyp3a41b or Cyp3a44. PMID 8689807, 3196361, 8185679, 18256203, 17635335.
- 4-OH-midazolam [endoplasmic reticulum] <=> 4-OH-midazolam [cytosol]. 4OHMDZitr, no gene assigned.
- 4-OH-midazolam [cytosol] <=> 4-OH-midazolam [extracellular]. efflux of 4-OH-midazolam into hepatic vein, no gene assigned. PMID 18256203, 7199324.
- ATP [cytosol] + H2O [cytosol] + 6-alpha-OH-gliclazide [cytosol] => ADP [cytosol] + H+ [cytosol] + Pi [cytosol] + 6-alpha-OH-gliclazide [extracellular]. excretion of 6-alpha-OH-gliclazide into bile, no gene assigned. PMID 1794262.
- 6-alpha-OH-gliclazide [cytosol] <=> 6-alpha-OH-gliclazide [extracellular]. excretion of 6-alpha-OH-gliclazide into hepatic vein, no gene assigned. PMID 8825191.
- H+ + NADPH + O2 + Gliclazide => H2O + NADP+ + 6-alpha-OH-gliclazide in the endoplasmic reticulum. oxidation of gliclazide to 6-alpha-OH-gliclazide in hepatocytes, no gene assigned. PMID 18204476, 1794262, 17517049, 8825191, 3984386.
- 6-alpha-OH-gliclazide [endoplasmic reticulum] <=> 6-alpha-OH-gliclazide [cytosol]. 6AHGLZitr, no gene assigned.
- ATP [cytosol] + H2O [cytosol] + 6-beta-OH-gliclazide [cytosol] => ADP [cytosol] + H+ [cytosol] + Pi [cytosol] + 6-beta-OH-gliclazide [extracellular]. excretion of 6-beta-OH-gliclazide into bile, no gene assigned. PMID 1794262.
- 6-beta-OH-gliclazide [cytosol] <=> 6-beta-OH-gliclazide [extracellular]. excretion of 6-beta-OH-gliclazide into hepatic vein, no gene assigned. PMID 8825191.
- ATP [cytosol] + H2O [cytosol] + 6-beta-OH-gliclazide-glucuronide [cytosol] => ADP [cytosol] + H+ [cytosol] + Pi [cytosol] + 6-beta-OH-gliclazide-glucuronide [extracellular]. excretion of 6-beta-OH-gliclazide-glucuronide into bile, no gene assigned. PMID 1794262.
- 6-beta-OH-gliclazide-glucuronide [cytosol] <=> 6-beta-OH-gliclazide-glucuronide [extracellular]. excretion of 6-beta-OH-gliclazide-glucuronide into hepatic vein, no gene assigned. PMID 8825191.
- UDP-glucuronate + 6-beta-OH-gliclazide => H+ + UDP + 6-beta-OH-gliclazide-glucuronide in the endoplasmic reticulum. glucuronidation of 6-beta-OH-gliclazide-glucuronide in hepatocytes, no gene assigned. PMID 3984386.
- 6-beta-OH-gliclazide-glucuronide [endoplasmic reticulum] <=> 6-beta-OH-gliclazide-glucuronide [cytosol]. 6BHGLZGLCitr, no gene assigned.
- H+ + NADPH + O2 + Gliclazide => H2O + NADP+ + 6-beta-OH-gliclazide in the endoplasmic reticulum. oxidation of gliclazide to 6-beta-OH-gliclazide in hepatocytes (EC 1.14.13.-, 1.14.14.1), encoded by Cyp2c29 or Cyp2c38 or Cyp2c39 or Cyp2c65 or Cyp2c66 or Cyp2d22. PMID 18204476, 1794262, 17517049, 8825191, 3984386.
- 6-beta-OH-gliclazide [endoplasmic reticulum] <=> 6-beta-OH-gliclazide [cytosol]. 6BHGLZitr, no gene assigned.
- ATP [cytosol] + H2O [cytosol] + 7-alpha-OH-gliclazide [cytosol] => ADP [cytosol] + H+ [cytosol] + Pi [cytosol] + 7-alpha-OH-gliclazide [extracellular]. excretion of 7-alpha-OH-gliclazide into bile, no gene assigned. PMID 1794262.
- 7-alpha-OH-gliclazide [cytosol] <=> 7-alpha-OH-gliclazide [extracellular]. excretion of 7-alpha-OH-gliclazide into hepatic vein, no gene assigned. PMID 8825191.
- H+ + NADPH + O2 + Gliclazide => H2O + NADP+ + 7-alpha-OH-gliclazide in the endoplasmic reticulum. oxidation of gliclazide to 7-alpha-OH-gliclazide in hepatocytes, no gene assigned. PMID 18204476, 1794262, 17517049, 8825191, 3984386.
- 7-alpha-OH-gliclazide [endoplasmic reticulum] <=> 7-alpha-OH-gliclazide [cytosol]. 7AHGLZitr, no gene assigned.
- ATP [cytosol] + H2O [cytosol] + 7-beta-OH-gliclazide [cytosol] => ADP [cytosol] + H+ [cytosol] + Pi [cytosol] + 7-beta-OH-gliclazide [extracellular]. excretion of 7-beta-OH-gliclazide into bile, no gene assigned. PMID 1794262.
- 7-beta-OH-gliclazide [cytosol] <=> 7-beta-OH-gliclazide [extracellular]. excretion of 7-beta-OH-gliclazide into hepatic vein, no gene assigned. PMID 8825191.
- ATP [cytosol] + H2O [cytosol] + 7-beta-OH-gliclazide-glucuronide [cytosol] => ADP [cytosol] + H+ [cytosol] + Pi [cytosol] + 7-beta-OH-gliclazide-glucuronide [extracellular]. excretion of 7-beta-OH-gliclazide-glucuronide into bile, no gene assigned. PMID 1794262.
- 7-beta-OH-gliclazide-glucuronide [cytosol] <=> 7-beta-OH-gliclazide-glucuronide [extracellular]. excretion of 7-beta-OH-gliclazide-glucuronide into hepatic vein, no gene assigned. PMID 8825191.
- UDP-glucuronate + 7-beta-OH-gliclazide => H+ + UDP + 7-beta-OH-gliclazide-glucuronide in the endoplasmic reticulum. glucuronidation of 7-beta-OH-gliclazide-glucuronide in hepatocytes, no gene assigned. PMID 3984386.
- 7-beta-OH-gliclazide-glucuronide [endoplasmic reticulum] <=> 7-beta-OH-gliclazide-glucuronide [cytosol]. 7BHGLZGLCitr, no gene assigned.
- H+ + NADPH + O2 + Gliclazide => H2O + NADP+ + 7-beta-OH-gliclazide in the endoplasmic reticulum. oxidation of gliclazide to 7-beta-OH-gliclazide in hepatocytes (EC 1.14.13.-, 1.14.14.1), encoded by Cyp2c29 or Cyp2c38 or Cyp2c39 or Cyp2c65 or Cyp2c66. PMID 18204476, 1794262, 17517049, 8825191, 3984386.
- 7-beta-OH-gliclazide [endoplasmic reticulum] <=> 7-beta-OH-gliclazide [cytosol]. 7BHGLZitr, no gene assigned.
- ATP [cytosol] + H2O [cytosol] + acetaminophen/paracetamol [cytosol] => ADP [cytosol] + H+ [cytosol] + Pi [cytosol] + acetaminophen/paracetamol [extracellular]. efflux of acetaminophen by P-gp from the enterocytes into lumen (EC 3.6.3.44), encoded by Abcb1a. PMID 16930294, 20955690.
- acetaminophen/paracetamol [extracellular] <=> acetaminophen/paracetamol [cytosol]. uptake of acetaminophen by enterocytes, no gene assigned. PMID 8165189, 34689.
- acetaminophen/paracetamol [cytosol] <=> acetaminophen/paracetamol [endoplasmic reticulum]. ACMPitr, no gene assigned.
- UDP-glucuronate + acetaminophen/paracetamol => H+ + UDP + Acetaminophen glucuronide in the endoplasmic reticulum. glucuronidation of acetaminophen in hepatocytes (EC 2.4.1.17), encoded by Ugt1a1 or Ugt1a6a or Ugt1a6b or Ugt1a9. PMID 11714888, 11215692.
- Acetaminophen glucuronide [endoplasmic reticulum] <=> Acetaminophen glucuronide [cytosol]. ACMPGLUitr, no gene assigned.
- ATP [cytosol] + H2O [cytosol] + Acetaminophen glucuronide [cytosol] => ADP [cytosol] + H+ [cytosol] + Pi [cytosol] + Acetaminophen glucuronide [extracellular]. efflux of acetaminophen-glucuronide-conjugate from enterocytes into portal blood, encoded by Abcc3. https://link.springer.com/chapter/10.1007/978-1-4419-0840-7_2
- ATP [cytosol] + H2O [cytosol] + Acetaminophen glucuronide [extracellular] => ADP [cytosol] + H+ [cytosol] + Pi [cytosol] + Acetaminophen glucuronide [cytosol]. uptake of acetaminophen-glucuronide-conjugate by the hepatocytes, encoded by Abcc3. https://link.springer.com/chapter/10.1007/978-1-4419-0840-7_2
- H+ + NADPH + O2 + acetaminophen/paracetamol => 2 H2O + NADP+ + NAPQI in the endoplasmic reticulum. NAPQIhr, no gene assigned.
- 5 H+ + 6 NADPH + O2 + SAM + NAPQI + PAPS => 5 H2O + 6 NADP+ + SAH + thiomethyl-conjugate-acetaminophen + PAP in the endoplasmic reticulum. TMACMPhr, no gene assigned.
- UDP-glucuronate + thiomethyl-conjugate-acetaminophen => H+ + UDP + glucuronide-thiomethyl-acetaminophen conjugate in the endoplasmic reticulum. glucuronidation of thiomethyl-acetaminophen conjugate in hepatocytes, no gene assigned. PMID 1026559.
- H+ + NADPH + O2 + thiomethyl-conjugate-acetaminophen => H2O + NADP+ + thiomethyl-sulphoxide-conjugate-acetaminophen in the endoplasmic reticulum. formation of thiomethyl-sulphoxide-conjugate of acetaminophen in hepatocytes, no gene assigned. PMID 11215692.
- UDP-glucuronate + thiomethyl-sulphoxide-conjugate-acetaminophen => H+ + UDP + thiomethyl-sulphoxide-acetaminophen-glucuronide in the endoplasmic reticulum. glucuronidation of thiomethyl-sulphoxide-conjugate of acetaminophen in hepatocytes, no gene assigned. PMID 1026559.
- thiomethyl-sulphoxide-conjugate-acetaminophen [endoplasmic reticulum] <=> thiomethyl-sulphoxide-conjugate-acetaminophen [cytosol]. THSACMPitr, no gene assigned.
- thiomethyl-conjugate-acetaminophen [endoplasmic reticulum] <=> thiomethyl-conjugate-acetaminophen [cytosol]. TMACMPitr, no gene assigned.
- ATP [cytosol] + H2O [cytosol] + acetaminophen/paracetamol [extracellular] => ADP [cytosol] + H+ [cytosol] + Pi [cytosol] + acetaminophen/paracetamol [cytosol]. uptake of acetaminophen by the hepatocytes, encoded by Abcc3. https://link.springer.com/chapter/10.1007/978-1-4419-0840-7_2
- acetaminophen-glutathione-conjugate [extracellular] <=> acetaminophen-glutathione-conjugate [cytosol]. uptake of acetaminophen-glutathione-conjugate into the enterocytes, no gene assigned. PMID 533560.
- ATP [cytosol] + H2O [cytosol] + acetaminophen-glutathione-conjugate [cytosol] => ADP [cytosol] + H+ [cytosol] + Pi [cytosol] + acetaminophen-glutathione-conjugate [extracellular]. efflux of acetaminophen-glutathione-conjugate from enterocytes into portal blood, encoded by Abcc3. https://link.springer.com/chapter/10.1007/978-1-4419-0840-7_2
- ATP [cytosol] + H2O [cytosol] + acetaminophen-glutathione-conjugate [extracellular] => ADP [cytosol] + H+ [cytosol] + Pi [cytosol] + acetaminophen-glutathione-conjugate [cytosol]. uptake of acetaminophen-glutathione-conjugate by the hepatocytes, encoded by Abcc3. https://link.springer.com/chapter/10.1007/978-1-4419-0840-7_2
- acetaminophen-glutathione-conjugate [cytosol] <=> acetaminophen-glutathione-conjugate [endoplasmic reticulum]. ACMPGLUTitr, no gene assigned.
- acetaminophen-glutathione-conjugate => glutamate + cysteine-conjugate-acetaminophen + glycine in the endoplasmic reticulum. ACMPGLUTTRsc, no gene assigned.
- glycine [endoplasmic reticulum] <=> glycine [cytosol]. GLYitr, no gene assigned.
- cysteine-conjugate-acetaminophen [endoplasmic reticulum] <=> cysteine-conjugate-acetaminophen [cytosol]. CYSACMPitr, no gene assigned.
- acetyl-CoA + cysteine-conjugate-acetaminophen => CoA + H+ + acetaminophen-mercapturate-conjugate/N-acetyl-cysteine-acetaminophen in the cytosol. acetylation of cysteine-conjugate-acetaminophen in hepatocytes, no gene assigned. PMID 11215692.
- ATP [cytosol] + H2O [cytosol] + acetaminophen-mercapturate-conjugate/N-acetyl-cysteine-acetaminophen [cytosol] => ADP [cytosol] + H+ [cytosol] + Pi [cytosol] + acetaminophen-mercapturate-conjugate/N-acetyl-cysteine-acetaminophen [extracellular]. efflux of acetaminophen-mercapturate-conjugate from enterocytes into portal blood, encoded by Abcc3. https://link.springer.com/chapter/10.1007/978-1-4419-0840-7_2
- ATP [cytosol] + H2O [cytosol] + acetaminophen-mercapturate-conjugate/N-acetyl-cysteine-acetaminophen [extracellular] => ADP [cytosol] + H+ [cytosol] + Pi [cytosol] + acetaminophen-mercapturate-conjugate/N-acetyl-cysteine-acetaminophen [cytosol]. uptake of acetaminophen-mercapturate-conjugate by the hepatocytes, encoded by Abcc3. https://link.springer.com/chapter/10.1007/978-1-4419-0840-7_2
- ATP [cytosol] + H2O [cytosol] + cysteine-conjugate-acetaminophen [cytosol] => ADP [cytosol] + H+ [cytosol] + Pi [cytosol] + cysteine-conjugate-acetaminophen [extracellular]. efflux of cysteine-conjugate-acetaminophen into hepatic vein, no gene assigned. PMID 1026559, 11215692.
- H+ + NADPH + O2 + AM1 (cyclosporine) => H2O + NADP+ + AM19 (cyclosporine) in the endoplasmic reticulum. alternative pathway for formation of AM19 from AM1 in hepatocytes (EC 1.14.13.-, 1.14.14.1), encoded by Cyp3a13 or Cyp3a16 or Cyp3a41a or Cyp3a41b or Cyp3a44. PMID 8595701.
- AM19 (cyclosporine) [endoplasmic reticulum] <=> AM19 (cyclosporine) [cytosol]. AM19CSitr, no gene assigned.
- ATP [cytosol] + H2O [cytosol] + AM19 (cyclosporine) [cytosol] => ADP [cytosol] + H+ [cytosol] + Pi [cytosol] + AM19 (cyclosporine) [extracellular]. efflux of AM19-cyclosporine into bile, no gene assigned. PMID 8361996, 8595701, 3276417, 1788988. https://link.springer.com/chapter/10.1007/978-1-4419-0840-7_2
- AM19 (cyclosporine) [cytosol] <=> AM19 (cyclosporine) [extracellular]. efflux of AM19-cyclosporine into hepatic vein, no gene assigned. PMID 8361996, 8595701, 3276417, 1788988. https://link.springer.com/chapter/10.1007/978-1-4419-0840-7_2
- H+ + NADPH + O2 + AM9 (cyclosporine) => H2O + NADP+ + AM19 (cyclosporine) in the endoplasmic reticulum. oxidation of AM9 to AM19 (cyclosporine) in hepatocytes, no gene assigned. PMID 8361996, 2568911, 10503812.
- H+ + SAH + AM1A (cyclosporine) => SAM + AM1A4N (cyclosporine) in the cytosol. demethylation of AM1A to AM1A4N in hepatocytes, no gene assigned. PMID 8361996, 2568911, 10503812.
- ATP [cytosol] + H2O [cytosol] + AM1A4N (cyclosporine) [cytosol] => ADP [cytosol] + H+ [cytosol] + Pi [cytosol] + AM1A4N (cyclosporine) [extracellular]. efflux of AM1A4N-cyclosporine into bile, no gene assigned. PMID 1788988, 8361996, 8595701, 3276417. https://link.springer.com/chapter/10.1007/978-1-4419-0840-7_2
- O2 + AM1c (cyclosporine) => H+ + H2O + AM1Ac (cyclosporine) in the endoplasmic reticulum. oxidation of AM1c to AM1Ac in hepatocytes (alternative mechanism), no gene assigned. PMID 8595701, 8361996.
- NADPH + O2 + AM1AL (cyclosporine) => H2O + NADP+ + AM1A (cyclosporine) in the endoplasmic reticulum. formation of AM1A-cyclosporine in hepatocytes, no gene assigned. PMID 8361996, 2568911, 10503812.
- AM1A (cyclosporine) [endoplasmic reticulum] <=> AM1A (cyclosporine) [cytosol]. AM1ACSitr, no gene assigned.
- ATP [cytosol] + H2O [cytosol] + AM1A (cyclosporine) [cytosol] => ADP [cytosol] + H+ [cytosol] + Pi [cytosol] + AM1A (cyclosporine) [extracellular]. efflux of AM1A-cyclosporine into bile, no gene assigned. PMID 8361996, 8595701, 3276417, 1788988. https://link.springer.com/chapter/10.1007/978-1-4419-0840-7_2
- AM1A (cyclosporine) [cytosol] <=> AM1A (cyclosporine) [extracellular]. efflux of AM1A (cyclosporine) into portal blood, no gene assigned. PMID 8849485, 1389941, 8361996, 8595701.
- NADP+ + AM1 (cyclosporine) => H+ + NADPH + AM1AL (cyclosporine) in the cytosol. formation of AM1AL-cyclosporine in hepatocytes, no gene assigned. PMID 8361996, 2568911, 10503812.
- ATP [cytosol] + H2O [cytosol] + AM1AL (cyclosporine) [cytosol] => ADP [cytosol] + H+ [cytosol] + Pi [cytosol] + AM1AL (cyclosporine) [extracellular]. efflux of AM1AL-cyclosporine into bile, no gene assigned. PMID 1788988, 8361996, 8595701, 3276417. https://link.springer.com/chapter/10.1007/978-1-4419-0840-7_2
- AM1AL (cyclosporine) [cytosol] <=> AM1AL (cyclosporine) [extracellular]. efflux of AM1AL (cyclosporine) into portal blood, no gene assigned. PMID 8849485, 1389941, 8361996, 8595701.
- AM1AL (cyclosporine) [cytosol] <=> AM1AL (cyclosporine) [endoplasmic reticulum]. AM1ALCSitr, no gene assigned.
- H+ + SAH + AM1c9 (cyclosporine) => SAM + AM1c4N9 (cyclosporine) in the cytosol. demethylation of AM1c9 to AM1c4N9 in hepatocytes (alternative mechanism), no gene assigned. PMID 8595701, 8361996.
- ATP [cytosol] + H2O [cytosol] + AM1c4N9 (cyclosporine) [cytosol] => ADP [cytosol] + H+ [cytosol] + Pi [cytosol] + AM1c4N9 (cyclosporine) [extracellular]. efflux of AM1c4N9-cyclosporine into bile, no gene assigned. PMID 1788988, 8361996, 8595701, 3276417. https://link.springer.com/chapter/10.1007/978-1-4419-0840-7_2
- H+ + NADPH + O2 + AM1c (cyclosporine) => H2O + NADP+ + AM1c9 (cyclosporine) in the endoplasmic reticulum. oxidation of AM1c to AM1c9 in hepatocytes (alternative mechanism), no gene assigned. PMID 8595701, 8361996.
- AM1c9 (cyclosporine) [endoplasmic reticulum] <=> AM1c9 (cyclosporine) [cytosol]. AM1C9CSitr, no gene assigned.
- ATP [cytosol] + H2O [cytosol] + AM1c9 (cyclosporine) [cytosol] => ADP [cytosol] + H+ [cytosol] + Pi [cytosol] + AM1c9 (cyclosporine) [extracellular]. efflux of AM1c9-cyclosporine into bile, no gene assigned. PMID 8361996, 8595701, 3276417, 1788988. https://link.springer.com/chapter/10.1007/978-1-4419-0840-7_2
- AM1c9 (cyclosporine) [cytosol] <=> AM1c9 (cyclosporine) [extracellular]. efflux of AM1c9-cyclosporine into hepatic vein, no gene assigned. PMID 8361996, 8595701, 3276417, 1788988. https://link.springer.com/chapter/10.1007/978-1-4419-0840-7_2
- H+ + NADPH + O2 + cyclosporine => H2O + NADP+ + AM1c (cyclosporine) in the endoplasmic reticulum. oxidation of cyclosporine to AM1c in hepatocytes, no gene assigned. PMID 8361996, 2568911, 10503812.
- UDP-glucuronate + AM1c (cyclosporine) => H+ + UDP + AM1c-glucuronide (cyclosporine) in the endoplasmic reticulum. glucuronidation of AM1c in hepatocytes, no gene assigned. PMID 8361996.
- AM1c (cyclosporine) [endoplasmic reticulum] <=> AM1c (cyclosporine) [cytosol]. AM1CCSitr, no gene assigned.
- ATP [cytosol] + H2O [cytosol] + AM1c (cyclosporine) [cytosol] => ADP [cytosol] + H+ [cytosol] + Pi [cytosol] + AM1c (cyclosporine) [extracellular]. efflux of AM1c-cyclosporine into bile, no gene assigned. PMID 8361996, 8595701, 3276417, 1788988. https://link.springer.com/chapter/10.1007/978-1-4419-0840-7_2
- AM1c (cyclosporine) [cytosol] <=> AM1c (cyclosporine) [extracellular]. efflux of AM1c-cyclosporine into hepatic vein, no gene assigned. PMID 8361996, 8595701, 3276417, 1788988. https://link.springer.com/chapter/10.1007/978-1-4419-0840-7_2
- H+ + NADPH + O2 + cyclosporine => H2O + NADP+ + AM1 (cyclosporine) in the endoplasmic reticulum. oxidation of cyclosporine to AM1 in hepatocytes (EC 1.14.13.-, 1.14.14.1), encoded by Cyp3a13 or Cyp3a16 or Cyp3a41a or Cyp3a41b or Cyp3a44. PMID 8361996, 2568911, 10503812.
- AM1 (cyclosporine) [endoplasmic reticulum] <=> AM1 (cyclosporine) [cytosol]. AM1CSAitr, no gene assigned.
- AM1 (cyclosporine) [cytosol] <=> AM1 (cyclosporine) [extracellular]. efflux of AM1 (cyclosporine) into portal blood, no gene assigned. PMID 8849485, 1389941, 8361996, 8595701.
- ATP [cytosol] + H2O [cytosol] + AM1 (cyclosporine) [cytosol] => ADP [cytosol] + H+ [cytosol] + Pi [cytosol] + AM1 (cyclosporine) [extracellular]. efflux of AM1-cyclosporine into bile, no gene assigned. PMID 8361996, 8595701, 3276417, 1788988. https://link.springer.com/chapter/10.1007/978-1-4419-0840-7_2
- H+ + SAH + AM9 (cyclosporine) => SAM + AM4N9 (cyclosporine) in the cytosol. demethylation of AM9 to AM4N9 in hepatocytes, no gene assigned. PMID 8361996, 2568911, 10503812.
- AM4N9 (cyclosporine) [cytosol] <=> AM4N9 (cyclosporine) [extracellular]. efflux of AM4N9-cyclosporine into hepatic vein, no gene assigned. PMID 8361996, 8595701, 3276417, 1788988. https://link.springer.com/chapter/10.1007/978-1-4419-0840-7_2
- ATP [cytosol] + H2O [cytosol] + AM4N9 (cyclosporine) [cytosol] => ADP [cytosol] + H+ [cytosol] + Pi [cytosol] + AM4N9 (cyclosporine) [extracellular]. efflux of AM4N9-cyclosporine into bile, no gene assigned. PMID 8361996, 8595701, 3276417, 1788988. https://link.springer.com/chapter/10.1007/978-1-4419-0840-7_2
- AM4N9 (cyclosporine) [endoplasmic reticulum] <=> AM4N9 (cyclosporine) [cytosol]. AM4N9CSitr, no gene assigned.
- H+ + NADPH + O2 + AM4N (cyclosporine) => H2O + NADP+ + AM4N9 (cyclosporine) in the endoplasmic reticulum. oxidation of AM4N to AM4N9 in hepatocytes, no gene assigned. PMID 8361996, 2568911, 10503812.
- H+ + SAH + cyclosporine => SAM + AM4N (cyclosporine) in the cytosol. demethylation of cyclosporine to AM4N in hepatocytes, no gene assigned. PMID 8361996, 2568911, 10503812.
- ATP [cytosol] + H2O [cytosol] + AM4N (cyclosporine) [cytosol] => ADP [cytosol] + H+ [cytosol] + Pi [cytosol] + AM4N (cyclosporine) [extracellular]. efflux of AM4N-cyclosporine into bile, no gene assigned. PMID 8361996, 8595701, 3276417, 1788988. https://link.springer.com/chapter/10.1007/978-1-4419-0840-7_2
- AM4N (cyclosporine) [cytosol] <=> AM4N (cyclosporine) [extracellular]. efflux of AM4N (cyclosporine) into portal blood, no gene assigned. PMID 8849485, 1389941, 8361996, 8595701.
- AM4N (cyclosporine) [cytosol] <=> AM4N (cyclosporine) [endoplasmic reticulum]. AM4NCSitr, no gene assigned.
- H+ + NADPH + O2 + cyclosporine => H2O + NADP+ + AM9 (cyclosporine) in the endoplasmic reticulum. oxidation of cyclosporine to AM9 in hepatocytes (EC 1.14.13.-, 1.14.14.1), encoded by Cyp3a13 or Cyp3a16 or Cyp3a41a or Cyp3a41b or Cyp3a44. PMID 8361996, 2568911, 10503812.
- AM9 (cyclosporine) [endoplasmic reticulum] <=> AM9 (cyclosporine) [cytosol]. AM9CSAitr, no gene assigned.
- ATP [cytosol] + H2O [cytosol] + AM9 (cyclosporine) [cytosol] => ADP [cytosol] + H+ [cytosol] + Pi [cytosol] + AM9 (cyclosporine) [extracellular]. efflux of AM9-cyclosporine into bile, no gene assigned. PMID 8361996, 8595701, 3276417, 1788988. https://link.springer.com/chapter/10.1007/978-1-4419-0840-7_2
- AM9 (cyclosporine) [cytosol] <=> AM9 (cyclosporine) [extracellular]. efflux of AM9 (cyclosporine) into portal blood, no gene assigned. PMID 8849485, 1389941, 8361996, 8595701.
- ATP [cytosol] + H2O [cytosol] + carboxy-gliclazide [cytosol] => ADP [cytosol] + H+ [cytosol] + Pi [cytosol] + carboxy-gliclazide [extracellular]. excretion of carboxy-gliclazide into bile, no gene assigned. PMID 1794262.
- carboxy-gliclazide [cytosol] <=> carboxy-gliclazide [extracellular]. excretion of carboxy-gliclazide into hepatic vein, no gene assigned. PMID 8825191.
- O2 + Methyl-hydroxy-gliclazide => H+ + H2O + carboxy-gliclazide in the endoplasmic reticulum. oxidation of methyl-hydroxy-gliclazide to carboxy-gliclazide in hepatocytes, no gene assigned. PMID 18204476, 1794262, 17517049, 8825191, 3984386.
- carboxy-gliclazide [endoplasmic reticulum] <=> carboxy-gliclazide [cytosol]. CRGLZitr, no gene assigned.
- cyclosporine [extracellular] <=> cyclosporine [cytosol]. uptake of cyclosporine by the enterocytes, no gene assigned. PMID 1540489.
- ATP [cytosol] + H2O [cytosol] + cyclosporine [cytosol] => ADP [cytosol] + H+ [cytosol] + Pi [cytosol] + cyclosporine [extracellular]. efflux of cyclosporine by P-gp from the enterocytes into lumen (EC 3.6.3.44), encoded by Abcb1a. PMID 20103563.
- cyclosporine [cytosol] <=> cyclosporine [endoplasmic reticulum]. CSAitr, no gene assigned.
- ATP [cytosol] + H2O [cytosol] + dehydro-gliclazide [cytosol] => ADP [cytosol] + H+ [cytosol] + Pi [cytosol] + dehydro-gliclazide [extracellular]. excretion of dehydro-gliclazide into bile, no gene assigned. PMID 1794262.
- dehydro-gliclazide [cytosol] <=> dehydro-gliclazide [extracellular]. excretion of dehydro-gliclazide into hepatic vein, no gene assigned. PMID 8825191.
- NADP+ + Gliclazide => H+ + NADPH + dehydro-gliclazide in the cytosol. dehydrogenation of gliclazide to dehydro-gliclazide in hepatocytes, no gene assigned. PMID 8825191.
- 3 H+ + O2 + 3 SAH + Tacrolimus => 3 SAM + 31-O-Desmethyl,19-Hydroxy,37, 39-Epoxy-tacrolimus in the endoplasmic reticulum. formation of epoxy derivative of tacrolimus in hepatocytes, no gene assigned. PMID 12190331, 7536652, 17965516, 16501005.
- ATP [cytosol] + H2O [cytosol] + Gliclazide [cytosol] => ADP [cytosol] + H+ [cytosol] + Pi [cytosol] + Gliclazide [extracellular]. excretion of gliclazide into bile, no gene assigned. PMID 1794262.
- Gliclazide [extracellular] <=> Gliclazide [cytosol]. uptake of gliclazide into enterocytes, no gene assigned. PMID 18844675, 1794262.
- Gliclazide [cytosol] <=> Gliclazide [endoplasmic reticulum]. GLZitr, no gene assigned.
- H+ + NADPH + O2 + Gliclazide => H2O + NADP+ + Methyl-hydroxy-gliclazide in the endoplasmic reticulum. oxidation of gliclazide to methyl-hydroxy-gliclazide in hepatocytes (EC 1.14.13.-, 1.14.14.1), encoded by Cyp2c29 or Cyp2c38 or Cyp2c39 or Cyp2c55 or Cyp2c65 or Cyp2c66. PMID 18204476, 1794262, 17517049, 8825191, 3984386.
- Methyl-hydroxy-gliclazide [endoplasmic reticulum] <=> Methyl-hydroxy-gliclazide [cytosol]. MHGLZitr, no gene assigned.
- ATP [cytosol] + H2O [cytosol] + Methyl-hydroxy-gliclazide [cytosol] => ADP [cytosol] + H+ [cytosol] + Pi [cytosol] + Methyl-hydroxy-gliclazide [extracellular]. excretion of Methyl-hydroxy-gliclazide into bile, no gene assigned. PMID 1794262.
- Methyl-hydroxy-gliclazide [cytosol] <=> Methyl-hydroxy-gliclazide [extracellular]. excretion of Methyl-hydroxy-gliclazide into hepatic vein, no gene assigned. PMID 8825191.
- ATP + lovastatin-hydroxyacid form => AMP + PPi + lovastatin lactone form in the cytosol. reconversion of open acid form to lactone form of lovastatin, no gene assigned. PMID 11560866, 7905377, 11950779.
- H2O + lovastatin lactone form => H+ + lovastatin-hydroxyacid form in the cytosol. conversion of pro-durg lovastatin to active hydroxyacid form in hepatocytes (EC 3.1.1.2), encoded by Pon3. PMID 9929499, 15772423, 1929403.
- ATP [cytosol] + H2O [cytosol] + lovastatin-hydroxyacid form [cytosol] => ADP [cytosol] + H+ [cytosol] + Pi [cytosol] + lovastatin-hydroxyacid form [extracellular]. efflux of lovastatin acid by P-gp from the enterocytes into lumen (EC 3.6.3.44), encoded by Abcb1a. PMID 20103563.
- lovastatin-hydroxyacid form [cytosol] <=> lovastatin-hydroxyacid form [endoplasmic reticulum]. LVSTACIDitr, no gene assigned.
- H+ + NADPH + O2 + lovastatin-hydroxyacid form => H2O + NADP+ + 6'-beta-hydroxy-lovastatin-acid form in the endoplasmic reticulum. hydroxylation of lovastatin-hydroxyacid form to 6-beta-hydroxy-lovastatin-acid form (EC 1.14.13.-, 1.14.14.1), encoded by Cyp2c65 or Cyp2c66 or Cyp3a13 or Cyp3a16 or Cyp3a41a or Cyp3a41b or Cyp3a44. PMID 15998357.
- H+ + NADPH + O2 + lovastatin-hydroxyacid form => 2 H2O + NADP+ + 6'-exomethylene-lovastatin-acid form in the endoplasmic reticulum. hydroxylation of lovastatin-hydroxyacid form to 6-beta-hydroxy-lovastatin-acid form (EC 1.14.13.-, 1.14.14.1), encoded by Cyp2c65 or Cyp2c66 or Cyp3a13 or Cyp3a16 or Cyp3a41a or Cyp3a41b or Cyp3a44. PMID 15998357.
- ATP [cytosol] + H2O [cytosol] + lovastatin lactone form [cytosol] => ADP [cytosol] + H+ [cytosol] + Pi [cytosol] + lovastatin lactone form [extracellular]. efflux of lovastatin lactone by P-gp from the enterocytes into lumen (EC 3.6.3.44), encoded by Abcb1a. PMID 20103563.
- lovastatin lactone form [extracellular] <=> lovastatin lactone form [cytosol]. uptake of lovastatin by enterocytes, no gene assigned. PMID 16714062.
- lovastatin lactone form [cytosol] <=> lovastatin lactone form [endoplasmic reticulum]. LVSTitr, no gene assigned.
- H+ + NADPH + O2 + lovastatin lactone form => H2O + NADP+ + 3''-hydroxy-lovastatin lactone form in the endoplasmic reticulum. oxidation of lovastatin to 3-hydroxy-lovastatin in hepatocytes (EC 1.14.13.-, 1.14.14.1), encoded by Cyp2c65 or Cyp2c66 or Cyp3a13 or Cyp3a16 or Cyp3a41a or Cyp3a41b or Cyp3a44. PMID 1929403, 15998357, 11029845.
- 3''-hydroxy-lovastatin lactone form [endoplasmic reticulum] <=> 3''-hydroxy-lovastatin lactone form [cytosol]. 3HLVSTitr, no gene assigned.
- H+ + NADPH + O2 + lovastatin lactone form => H2O + NADP+ + 6'-beta-hydroxy-lovastatin lactone form in the endoplasmic reticulum. oxidation of lovastatin to 6-beta-hydroxy-lovastatin in hepatocytes (EC 1.14.13.-, 1.14.14.1), encoded by Cyp2c65 or Cyp2c66 or Cyp3a13 or Cyp3a16 or Cyp3a41a or Cyp3a41b or Cyp3a44. PMID 1929403, 15998357, 11029845.
- H+ + NADPH + O2 + lovastatin lactone form => 2 H2O + NADP+ + 6'-exomethylene-lovastatin lactone form in the endoplasmic reticulum. oxidation of lovastatin to 6-exomethylene-lovastatin in hepatocytes (EC 1.14.13.-, 1.14.14.1), encoded by Cyp2c65 or Cyp2c66 or Cyp3a13 or Cyp3a16 or Cyp3a41a or Cyp3a41b or Cyp3a44. PMID 1929403, 15998357, 11029845.
- Midazolam-glucuronide [cytosol] <=> Midazolam-glucuronide [extracellular]. efflux of midazolam-glucuronide into hepatic vein, no gene assigned. PMID 18256203, 7199324.
- Midazolam [extracellular] <=> Midazolam [cytosol]. uptake of midazolam by enterocytes, no gene assigned. PMID 17498391.
- ATP [cytosol] + H2O [cytosol] + Midazolam [cytosol] => ADP [cytosol] + H+ [cytosol] + Pi [cytosol] + Midazolam [extracellular]. efflux of midazolam by P-gp from the enterocytes into lumen (EC 3.6.3.44), encoded by Abcb1a. PMID 12751631.
- Midazolam [cytosol] <=> Midazolam [endoplasmic reticulum]. MDZitr, no gene assigned.
- UDP-glucuronate + Midazolam => UDP + Midazolam-glucuronide in the endoplasmic reticulum. MDZGLChr, no gene assigned.
- Midazolam-glucuronide [endoplasmic reticulum] <=> Midazolam-glucuronide [cytosol]. MDZGLCitr, no gene assigned.
- Tacrolimus [extracellular] <=> Tacrolimus [cytosol]. uptake of tacrolimus by enterocytes, no gene assigned. PMID 12676880.
- ATP [cytosol] + H2O [cytosol] + Tacrolimus [cytosol] => ADP [cytosol] + H+ [cytosol] + Pi [cytosol] + Tacrolimus [extracellular]. efflux of tacrolimus into intestinal lumen by P-gp, encoded by Abcb1a. https://link.springer.com/chapter/10.1007/978-1-4419-0840-7_2
- Tacrolimus [cytosol] <=> Tacrolimus [endoplasmic reticulum]. TACRitr, no gene assigned.